One subsystem of Gut microbiome atlas model msp_0140, a genome-scale metabolic model of Klebsiella oxytoca (metagenomic species pangenome msp_0140): 4 reactions.
The model file names no subsystems; reactions are grouped by the subsystem or pathway that their identifiers have in BiGG, VMH, KEGG or MetaCyc, so a group may be only a fragment of its pathway.

reaction | equation | compartment | EC | gene rule | PMID
3-Fumarylpyruvate acylhydrolase | H2O + 3-Fumarylpyruvate → Pyruvate + H+ + Fumarate | cytosol | 3.7.1.5 | - | -
rxn01203 | 2,4-Dihydroxyhept-2-enedioate → Pyruvate + 4-Oxobutanoate | cytosol | 4.1.2.- | - | -
4-Hydroxyphenylacetate:CoA ligase (AMP-forming) | ATP + CoA + H+ + 4-Hydroxyphenylacetate → PPi + AMP + 4-Hydroxyphenylacetyl-CoA | cytosol | 6.2.1.30, 6.2.1.- | - | -
3,4-Dihydroxyphenylethyleneglycol:NAD+ oxidoreductase | NADH + H+ + 3,4-Dihydroxymandelaldehyde → NAD + 3,4-Dihydroxyphenylethyleneglycol | cytosol | 1.1.1.1 | - | -

Subsystem: Tyrosine metabolism